Cardiolipin Biosynthesis CL(18:1(9Z)/22:5(4Z,7Z,10Z,13Z,16Z)/22:5(4Z,7Z,10Z,13Z,16Z)/22:5(7Z,10Z,13Z,16Z,19Z)) (SMP0071079, PW072095)

Organism: Mus musculus
Category: Metabolic

Summary:
Cardiolipin (CL) is an important component of the inner mitochondrial membrane where it constitutes about 20% of the total lipid composition. It is essential for the optimal function of numerous enzymes that are involved in mitochondrial energy metabolism (Wikipedia). Cardiolipin biosynthesis occurs mainly in the mitochondria, but there also exists an alternative synthesis route for CDP-diacylglycerol that takes place in the endoplasmic reticulum. This second route may supplement this pathway. All membrane-localized enzymes are coloured dark green in the image. First, dihydroxyacetone phosphate (or glycerone phosphate) from glycolysis is used by the cytosolic enzyme glycerol-3-phosphate dehydrogenase [NAD(+)] to synthesize sn-glycerol 3-phosphate. Second, the mitochondrial outer membrane enzyme glycerol-3-phosphate acyltransferase esterifies an acyl-group to the sn-1 position of sn-glycerol 3-phosphate to form 1-acyl-sn-glycerol 3-phosphate (lysophosphatidic acid or LPA). Third, the enzyme 1-acyl-sn-glycerol-3-phosphate acyltransferase converts LPA into phosphatidic acid (PA or 1,2-diacyl-sn-glycerol 3-phosphate) by esterifying an acyl-group to the sn-2 position of the glycerol backbone. PA is then transferred to the inner mitochondrial membrane to continue cardiolipin synthesis. Fourth, magnesium-dependent phosphatidate cytidylyltransferase catalyzes the conversion of PA into CDP-diacylglycerol. Fifth, CDP-diacylglycerol--glycerol-3-phosphate 3-phosphatidyltransferase synthesizes phosphatidylglycerophosphate (PGP). Sixth, phosphatidylglycerophosphatase and protein-tyrosine phosphatase dephosphorylates PGP to form phosphatidylglycerol (PG). Last, cardiolipin synthase catalyzes the synthesis of cardiolipin by transferring a phosphatidyl group from a second CDP-diacylglycerol to PG. It requires a divalent metal cation cofactor.

Steps:
1. NADH + Dihydroxyacetone phosphate + Hydrogen Ion => NAD + Glycerol 3-phosphate; enzyme: Glycerol-3-phosphate dehydrogenase [NAD(+)], cytoplasmic (Gpd1)
2. Oleoyl-CoA + Glycerol 3-phosphate => Coenzyme A + LPA(18:1(9Z)/0:0); enzyme: Glycerol-3-phosphate acyltransferase 1, mitochondrial (Gpam)
3. Osbondoyl-CoA + LPA(18:1(9Z)/0:0) => Coenzyme A + PA(18:1(9Z)/22:5(4Z,7Z,10Z,13Z,16Z)); enzyme: 1-acyl-sn-glycerol-3-phosphate acyltransferase epsilon (Agpat5)
4. Transport: PA(18:1(9Z)/22:5(4Z,7Z,10Z,13Z,16Z)) [Mitochondrial Outer Membrane] => PA(18:1(9Z)/22:5(4Z,7Z,10Z,13Z,16Z)) [Mitochondrial Inner Membrane]
5. Cytidine triphosphate + PA(18:1(9Z)/22:5(4Z,7Z,10Z,13Z,16Z)) => CDP-DG(18:1(9Z)/22:5(4Z,7Z,10Z,13Z,16Z)) + Pyrophosphate; enzyme: Phosphatidate cytidylyltransferase 2 (Cds2); EC 2.7.7.41
6. CDP-DG(18:1(9Z)/22:5(4Z,7Z,10Z,13Z,16Z)) + Glycerol 3-phosphate => Cytidine monophosphate + PGP(18:1(9Z)/22:5(4Z,7Z,10Z,13Z,16Z)); enzyme: CDP-diacylglycerol--glycerol-3-phosphate 3-phosphatidyltransferase, mitochondrial (Pgs1); EC 2.7.8.5
7. Water + PGP(18:1(9Z)/22:5(4Z,7Z,10Z,13Z,16Z)) => PG(18:1(9Z)/22:5(4Z,7Z,10Z,13Z,16Z)) + Phosphate; enzyme: Phosphatidylglycerophosphatase and protein-tyrosine phosphatase 1 (Ptpmt1)
8. PG(18:1(9Z)/22:5(4Z,7Z,10Z,13Z,16Z)) + CDP-DG(22:5(4Z,7Z,10Z,13Z,16Z)/22:5(7Z,10Z,13Z,16Z,19Z)) => Cytidine monophosphate + CL(18:1(9Z)/22:5(4Z,7Z,10Z,13Z,16Z)/22:5(4Z,7Z,10Z,13Z,16Z)/22:5(7Z,10Z,13Z,16Z,19Z)); enzyme: Cardiolipin synthase (CMP-forming) (Crls1)

Linked pathways:
Glycolysis via Dihydroxyacetone phosphate

Proteins:
Glycerol-3-phosphate acyltransferase 1, mitochondrial (Gpam, Q61586); Phosphatidylglycerophosphatase and protein-tyrosine phosphatase 1 (Ptpmt1, Q66GT5); CDP-diacylglycerol--glycerol-3-phosphate 3-phosphatidyltransferase, mitochondrial (Pgs1, Q8BHF7); Phosphatidate cytidylyltransferase 2 (Cds2, Q99L43); 1-acyl-sn-glycerol-3-phosphate acyltransferase epsilon (Agpat5, Q9D1E8); Cardiolipin synthase (CMP-forming) (Crls1, Q80ZM8); Glycerol-3-phosphate dehydrogenase [NAD(+)], cytoplasmic (Gpd1, P13707)

Metabolites:
CDP-DG(18:1(9Z)/22:5(4Z,7Z,10Z,13Z,16Z)); CDP-DG(22:5(4Z,7Z,10Z,13Z,16Z)/22:5(7Z,10Z,13Z,16Z,19Z)); CL(18:1(9Z)/22:5(4Z,7Z,10Z,13Z,16Z)/22:5(4Z,7Z,10Z,13Z,16Z)/22:5(7Z,10Z,13Z,16Z,19Z)); Coenzyme A; Cytidine monophosphate; Cytidine triphosphate; Dihydroxyacetone phosphate; Glycerol 3-phosphate; Hydrogen Ion; LPA(18:1(9Z)/0:0); NAD; NADH; Oleoyl-CoA; Osbondoyl-CoA; PA(18:1(9Z)/22:5(4Z,7Z,10Z,13Z,16Z)); PG(18:1(9Z)/22:5(4Z,7Z,10Z,13Z,16Z)); PGP(18:1(9Z)/22:5(4Z,7Z,10Z,13Z,16Z)); Phosphate; Pyrophosphate; Water